One subsystem of BF (cumbof/muODE), a genome-scale metabolic model of an organism or community that the file does not name: 5 reactions and 3 genes.

1. acetyl-CoA:L-serine O-acetyltransferase, EC 2.3.1.30
   Acetyl-CoA + L-Serine => CoA + O-Acetyl-L-serine  (cytosol)
   Genes: CR626927_1_95

2. O3-Acetyl-L-serine acetate-lyase (adding hydrogen sulfide), EC 2.5.1.47
   O-Acetyl-L-serine + H2S2O3 <=> H+ + Acetate + S-sulfocysteine  (cytosol)
   Genes: CR626927_1_3188 or CR626927_1_4288

3. Glutathione:protein-disulfide oxidoreductase, EC 1.8.4.2
   2 GSH + Insulin <=> Oxidized glutathione + Insulin dithiol  (cytosol)

4. Glutathione:protein-disulfide oxidoreductase, EC 1.8.4.2
   Oxidized glutathione + Protein dithiol <=> 2 GSH + Protein disulfide  (cytosol)

5. glutaredoxin reductase, EC 1.8.4.2
   2 GSH + glutaredoxin (oxidized) <=> Oxidized glutathione + glutaredoxin (reduced)  (cytosol)

Subsystem: L-cysteine biosynthesis VII (from S-sulfo-L-cysteine)